Peptidoglycan biosynthesis in Lacticaseibacillus rhamnosus
Subsystem of Lactobacillus rhamnosus strain Lrh26 (Tjmoutinho/Lactobacillus), a genome-scale metabolic model of Lacticaseibacillus rhamnosus. It holds 7 reactions and 5 genes.
The model file names no subsystems; reactions are grouped by the subsystem or pathway that their identifiers have in BiGG, VMH, KEGG or MetaCyc, so a group may be only a fragment of its pathway.

reaction | equation | compartment | EC | gene rule | PMID
UDP-N-acetylmuramoyl-L-alanyl-D-glutamate:L-lysine gamma-ligase (ADP-forming) | ATP + L-Lysine + UDP-N-acetylmuramoyl-L-alanyl-D-glutamate <-> ADP + Phosphate + H+ + UDP-N-acetylmuramoyl-L-alanyl-D-glutamyl-L-lysine | cytosol | 6.3.2.7 | 47715_._142_._peg_._2776 | -
Undecaprenyl-diphosphate phosphohydrolase | H2O + Bactoprenyl diphosphate -> Phosphate + 2 H+ + Undecaprenylphosphate | cytosol | 3.6.1.27 | 47715_._142_._peg_._1197 | -
UDPMurAc(oyl-L-Ala-D-gamma-Glu-L-Lys-D-Ala-D-Ala):undecaprenyl-phosphate phospho-N-acetylmuramoyl-pentapeptide-transferase | Undecaprenylphosphate + UDPMurAc(oyl-L-Ala-D-gamma-Glu-L-Lys-D-Ala-D-Ala) <-> UMP + MurAc(oyl-L-Ala-D-gamma-Glu-L-Lys-D-Ala-D-Ala)-diphospho- undecaprenol | cytosol | 2.7.8.13 | 47715_._142_._peg_._2661 | -
UDP-N-acetylmuramoyl-L-alanyl-gamma-D-glutamyl-meso-2,6-diaminopimeloyl-D-alanyl-D-alanine:undecaprenyl-phosphate phospho-N-acetylmuramoyl-pentapeptide-transferase | Undecaprenylphosphate + UDP-N-acetylmuramoyl-L-alanyl-D-glutamyl-6-carboxy-L-lysyl-D-alanyl- D-alanine <-> UMP + Undecaprenyl-diphospho-N-acetylmuramoyl-L-alanyl-D-glutamyl-meso-2-6-diaminopimeloyl-D-alanyl-D-alanine | cytosol | 2.7.8.13 | 47715_._142_._peg_._2661 | -
UDP-N-acetyl-D-glucosamine:undecaprenyl-diphospho-N-acetylmuramoyl-L-alanyl-gamma-D-glutamyl-meso-2,6-diaminopimeloyl-D-alanyl-D-alanine 4-beta-N-acetylglucosaminlytransferase | UDP-N-acetylglucosamine + Undecaprenyl-diphospho-N-acetylmuramoyl-L-alanyl-D-glutamyl-meso-2-6-diaminopimeloyl-D-alanyl-D-alanine <-> UDP + Undecaprenyl-diphospho-N-acetylmuramoyl--N-acetylglucosamine-L-ala-D-glu-meso-2-6-diaminopimeloyl-D-ala-D-ala | cytosol | 2.4.1.227 | 47715_._142_._peg_._2659 | -
UDP-N-acetyl-D-glucosamine:N-acetyl-alpha-D-muramyl(oyl-L-Ala-gamma-D-Glu-L-Lys-D-Ala-D-Ala)-diphosphoundecaprenol 4-beta-N-acetylglucosaminlytransferase | UDP-N-acetylglucosamine + MurAc(oyl-L-Ala-D-gamma-Glu-L-Lys-D-Ala-D-Ala)-diphospho- undecaprenol <-> UDP + Undecaprenyl-diphospho-N-acetylmuramoyl-(N-acetylglucosamine)-L-alanyl-gamma-D-glutamyl-L-lysyl-D-alanyl-D-alanine | cytosol | 2.4.1.227 | 47715_._142_._peg_._2659 | -
Undecaprenyl-diphospho-N-acetylmuramoyl-(N-acetylglucosamine)-L-alanyl-gamma-D-glutamyl-L-lysyl-D-alanyl-D-alanine:ammonia ligase (ADP-forming) | ATP + NH3 + Undecaprenyl-diphospho-N-acetylmuramoyl-(N-acetylglucosamine)-L-alanyl-gamma-D-glutamyl-L-lysyl-D-alanyl-D-alanine -> ADP + Phosphate + H+ + Undecaprenyl-diphospho-N-acetylmuramoyl-(N-acetylglucosamine)-L-alanyl-D-isoglutaminyl-L-lysyl-D-alanyl-D-alanine | cytosol | 6.3.5.- | 47715_._142_._peg_._990 | -